Phenylalanine metabolism in Staphylococcus aureus subsp. aureus NCTC 8325
Subsystem of 93061.132 (emmamglass/PATHGENN), a genome-scale metabolic model of Staphylococcus aureus subsp. aureus NCTC 8325. It holds 12 reactions and 21 genes.
The model file names no subsystems; reactions are grouped by the subsystem or pathway that their identifiers have in BiGG, VMH, KEGG or MetaCyc, so a group may be only a fragment of its pathway.
Gene identifiers with a prefix, such as aak:AA2016_6286, appear to be sequence matches in KEGG and can belong to other species.

1. N-Benzoylglycine amidohydrolase, EC 3.5.1.32
   Hippurate + H2O <=> Benzoate + Glycine  (cytosol)
   Genes: aak:AA2016_6286 or ccup:BKK81_02780 or nen:NCHU2750_35540 or ngg:RG540_CH38170

2. 2,3-Dehydroadipyl-Coa Hydratase, EC 4.2.1.17
   (3S)-3-Hydroxyadipyl-CoA <=> 5-Carboxy-2-pentenoyl-CoA + H2O  (cytosol)
   Genes: dex:HWD60_13890

3. 2-oxopent-4-enoate hydratase, EC 4.2.1.80
   Oxopent-4-enoate + H2O <=> 4-Hydroxy-2-oxovalerate  (cytosol)
   Genes: ebw:BWG_0239

4. Caffeoyl-CoA O-methyltransferase, EC 2.1.1.104
   Caffeoyl-CoA + S-Adenosyl-L-methionine <=> Feruloyl-CoA + S-Adenosyl-homocysteine + H+  (cytosol)
   Genes: bce:BC4378

5. 2-phenylacetamide amidohydrolase, EC 3.5.1.4
   2-Phenylacetamide + H2O + H+ <=> NH3 + PACT  (cytosol)
   Genes: lagg:B0E33_10030 or vei:Veis_0353

6. Phenylacetate-Coa Ligase, EC 6.2.1.30
   PACT + ATP + CoA => Phenylacetyl-CoA + PPi + AMP + 2 H+  (cytosol)
   Genes: dalk:DSCA_28400 or dov:DSCO28_35770 or dwd:DSCW_47150 or dba:Dbac_1405

7. phenylacetyl-CoA:quinone oxidoreductase, EC 1.17.5.1
   2 Chinone + H2O + Phenylacetyl-CoA <=> Phenylglyoxylyl-CoA + 2 Quinol  (cytosol)
   Genes: azi:AzCIB_2846

8. phenylglyoxylyl-CoA hydrolase, EC 3.1.2.25
   H2O + Phenylglyoxylyl-CoA => Benzoylformate + CoA + H+  (cytosol)
   Genes: azi:AzCIB_2846

9. Acetaldehyde Dehydrogenase (Acetylating), EC 1.2.1.10
   NAD + CoA + Acetaldehyde <=> NADH + Acetyl-CoA + H+  (cytosol)
   Genes: sac:SACOL0135

10. Succinyl-CoA:acetyl-CoA C-acyltransferase, EC 2.3.1.-, 2.3.1.16, 2.3.1.174
   Acetyl-CoA + Succinyl-CoA <=> 3-Oxoadipyl-CoA + CoA  (cytosol)
   Genes: sao:SAOUHSC_00195

11. Phenylalanine Transaminase, EC 2.6.1.1, 2.6.1.5, 2.6.1.57
   L-Glutamate + Phenylpyruvate <=> 2-Oxoglutarate + L-Phenylalanine  (cytosol)
   Genes: tphg:FUT81_09625 or mdv:C5Q96_00430 or sac:SACOL2701 or sau:SA0679

12. D-Phenylalanine:2-oxoglutarate aminotransferase, EC 2.6.1.21
   D-Phenylalanine + 2-Oxoglutarate <=> Phenylpyruvate + D-Glutamate  (cytosol)
   Genes: sac:SACOL1800